AGORA2 Escherichia coli 101 1: Purine synthesis
Organism: Escherichia coli 101 1
13 reactions and 19 genes.

1. adenylsuccinate lyase, EC 4.3.2.2
   N6-(1,2-Dicarboxyethyl)-AMP <-> AMP + Fumarate  (cytosol)
   Genes: (WP_000423729.1 or EC1011_RS07215) or (EC1011_RS07215 or WP_000423729.1)

2. adenylosuccinate lyase, EC 4.3.2.2
   (S)-2-[5-Amino-1-(5-phospho-D-ribosyl)imidazole-4-carboxamido]succinate <-> 5-Amino-1-(5-Phospho-D-ribosyl)imidazole-4-carboxamide + Fumarate  (cytosol)
   Genes: (WP_000423729.1 or EC1011_RS07215) or (WP_000423729.1 or EC1011_RS07215)

3. Phosphoribosylaminoimidazolecarboxamide Formyltransferase, EC 2.1.2.3
   10-Formyltetrahydrofolate + 5-Amino-1-(5-Phospho-D-ribosyl)imidazole-4-carboxamide <-> 5-Formamido-1-(5-phospho-D-ribosyl)imidazole-4-carboxamide + 5,6,7,8-Tetrahydrofolate  (cytosol)
   Genes: EC1011_RS22530 and EC1011_RS22530

4. IMP Cyclohydrolase, EC 2.1.2.3, 3.5.4.10
   H2O + IMP <-> 5-Formamido-1-(5-phospho-D-ribosyl)imidazole-4-carboxamide  (cytosol)
   Genes: EC1011_RS22530 and EC1011_RS22530

5. Glutamine Phosphoribosyldiphosphate Amidotransferase, EC 2.4.2.14
   L-glutamine + H2O + 5-Phospho-alpha-D-ribose 1-diphosphate -> L-glutamate + Diphosphate + 5-Phospho-beta-D-ribosylamine  (cytosol)
   Genes: (EC1011_RS03720 or WP_000334220.1) or EC1011_RS07780

6. phosphoribosylglycinamide synthetase, EC 6.3.4.13
   ATP + Glycine + 5-Phospho-beta-D-ribosylamine -> ADP + N1-(5-Phospho-D-ribosyl)glycinamide + H+ + phosphate  (cytosol)
   Genes: WP_000866792.1 or EC1011_RS22525

7. phosphoribosylglycinamide formyltransferase, irreversible, EC 2.1.2.2
   10-Formyltetrahydrofolate + N1-(5-Phospho-D-ribosyl)glycinamide -> N2-Formyl-N1-(5-phospho-D-ribosyl)glycinamide + H+ + 5,6,7,8-Tetrahydrofolate  (cytosol)
   Genes: (WP_001028614.1 or EC1011_RS10905 or WP_000173474.1) or (WP_001028614.1 or WP_000173474.1 or EC1011_RS10905)

8. Phosphoribosylformylglycinamidine Synthase, EC 6.3.5.3
   ATP + N2-Formyl-N1-(5-phospho-D-ribosyl)glycinamide + L-glutamine + H2O -> ADP + 2-(Formamido)-N1-(5-phospho-D-ribosyl)acetamidine + L-glutamate + H+ + phosphate  (cytosol)
   Genes: unknown gene and EC1011_RS10605 and EC1011_RS10605

9. phosphoribosylaminoimidazole synthase, EC 6.3.3.1
   ATP + 2-(Formamido)-N1-(5-phospho-D-ribosyl)acetamidine -> ADP + 5-amino-1-(5-phospho-D-ribosyl)imidazole + 2 H+ + phosphate  (cytosol)
   Genes: (EC1011_RS10910 or WP_001295474.1) or (WP_001295474.1 or EC1011_RS10910)

10. Phosphoribosylaminoimidazole carboxylase, EC 4.1.1.21
   5-amino-1-(5-phospho-D-ribosyl)imidazole + ATP + Bicarbonate -> 5-amino-1-(5-phospho-D-ribosyl)imidazole-4-carboxylate + ADP + H+ + phosphate  (cytosol)
   Genes: EC1011_RS09980 and EC1011_RS09975

11. phosphoribosylaminoimidazolesuccinocarboxamide synthase, EC 6.3.2.6
   5-amino-1-(5-phospho-D-ribosyl)imidazole-4-carboxylate + L-aspartate + ATP -> (S)-2-[5-Amino-1-(5-phospho-D-ribosyl)imidazole-4-carboxamido]succinate + ADP + H+ + phosphate  (cytosol)
   Genes: EC1011_RS11030 or (WP_001295474.1 or EC1011_RS10910)

12. GAR transformylase-T, EC 2.1.2.-
   ATP + Formate + N1-(5-Phospho-D-ribosyl)glycinamide -> ADP + N2-Formyl-N1-(5-phospho-D-ribosyl)glycinamide + H+ + phosphate  (cytosol)
   Genes: EC1011_RS18670

13. Insosine Kinase, EC 2.7.1.73
   ATP + Inosine -> ADP + H+ + IMP  (cytosol)
   Genes: EC1011_RS10205